Fructose and mannose metabolism in Nonlabens dokdonensis DSW-6
Subsystem of KBase model GCF_000332115.1, a genome-scale metabolic model of Nonlabens dokdonensis DSW-6. It holds 5 reactions and 5 genes.
The model file names no subsystems; reactions are grouped by the subsystem or pathway that their identifiers have in BiGG, VMH, KEGG or MetaCyc, so a group may be only a fragment of its pathway.

reaction | equation | compartment | EC | gene rule | PMID
D-Fructose 1-phosphate D-glyceraldehyde-3-phosphate-lyase | D-fructose-1-phosphate <=> Glycerone-phosphate + D-Glyceraldehyde | cytosol | 4.1.2.13 | DDD_RS08745 | -
GDP-L-fucose:NADP+ 4-oxidoreductase (3,5-epimerizing) | NADP + GDP-L-fucose <=> NADPH + H+ + GDP-4-dehydro-D-rhamnose | cytosol | 1.1.1.271 | DDD_RS06830 | -
D-Mannose 6-phosphate 1,6-phosphomutase | D-mannose-6-phosphate <=> D-Mannose1-phosphate | cytosol | 5.4.2.8 | DDD_RS14230 | -
GDP:D-mannose-1-phosphate guanylyltransferase | GDP + D-Mannose1-phosphate <=> Phosphate + GDP-mannose | cytosol | 2.7.7.22 | DDD_RS16960 | -
GDP-mannose 4,6-hydro-lyase (GDP-4-dehydro-6-deoxy-D-mannose-forming) | GDP-mannose => H2O + GDP-4-dehydro-D-rhamnose | cytosol | 4.2.1.47 | DDD_RS06825 | -